Pathway: Lysine degradation - Escherichia coli ABU 83972
KEGG pathway eab00310
Organism: Escherichia coli ABU 83972 (Prokaryotes > Bacteria > Enterobacteria > Escherichia)
Genes are placed on KEGG's reference pathway by orthology. The organism may not use every step.
Class: Metabolism > Amino acid metabolism

Lysine degradation, bacteria, L-lysine => succinate (module M00956, complete in this genome):
(1) L-Lysine => Cadaverine. L-Lysine <=> Cadaverine + CO2 (R00462, EC 4.1.1.18). Catalysed by lysine decarboxylase: ldcC (ECABU_c01990), cadA (ECABU_c46850).
(2) Cadaverine => 5-Aminopentanal. Cadaverine + 2-Oxoglutarate <=> 5-Aminopentanal + L-Glutamate (R12214, EC 2.6.1.82). Catalysed by putrescine aminotransferase: ygjG (ECABU_c34930).
(3) 5-Aminopentanal => 5-Aminopentanoate. 5-Aminopentanal + NAD+ + H2O <=> 5-Aminopentanoate + NADH + H+ (R12215, EC 1.2.1.19). Catalysed by aminobutyraldehyde dehydrogenase: ydcW (ECABU_c16740).
(4) 5-Aminopentanoate <=> 5-Oxopentanoate. 5-Aminopentanoate + 2-Oxoglutarate <=> 5-Oxopentanoate + L-Glutamate (R02274, EC 2.6.1.48). Catalysed by 4-aminobutyrate aminotransferase / (S)-3-amino-2-methylpropionate transaminase / 5-aminovalerate transaminase: gabT (ECABU_c29250).
(5) 5-Oxopentanoate <=> Glutarate. 5-Oxopentanoate + NAD+ + H2O <=> Glutarate + NADH + H+ (R02401, EC 1.2.1.20). Catalysed by succinate-semialdehyde dehydrogenase / glutarate-semialdehyde dehydrogenase: gabD (ECABU_c29240).
(6) Glutarate + 2-Oxoglutarate => (S)-2-Hydroxyglutarate + Succinate. Glutarate + 2-Oxoglutarate + Oxygen <=> (S)-2-Hydroxyglutarate + Succinate + CO2 (R12216, EC 1.14.11.64). Catalysed by glutarate dioxygenase: ygaT (ECABU_c29220).
(7) (S)-2-Hydroxyglutarate => 2-Oxoglutarate. (S)-2-Hydroxyglutarate + Quinone <=> 2-Oxoglutarate + Hydroquinone (R12217, EC 1.1.5.13). Catalysed by (S)-2-hydroxyglutarate dehydrogenase: ygaF (ECABU_c29230).

Lysine degradation, bacteria, L-lysine => glutarate => succinate/acetyl-CoA (module M00957, partly present):
(1) L-Lysine => 5-Aminopentanamide. Reaction R00449. No gene is listed for this step.
(2) 5-Aminopentanamide => 5-Aminopentanoate. Reaction R02273. No gene is listed for this step.
(3) 5-Aminopentanoate <=> 5-Oxopentanoate. Reaction R02274 (gabT), as in step 4 of module M00956.
(4) 5-Oxopentanoate <=> Glutarate. Reaction R02401 (gabD), as in step 5 of module M00956.
(5) Glutarate + 2-Oxoglutarate => (S)-2-Hydroxyglutarate + Succinate. Reaction R12216 (ygaT), as in step 6 of module M00956.
(6) (S)-2-Hydroxyglutarate => 2-Oxoglutarate. Reaction R12217 (ygaF), as in step 7 of module M00956.
(7) From the product of step 4: Glutarate => Glutaryl-CoA. Reaction R13035. No gene is listed for this step.
(8) Glutaryl-CoA => Crotonoyl-CoA. Reaction R02488. No gene is listed for this step.
(9) Crotonoyl-CoA => (S)-3-Hydroxybutanoyl-CoA. (S)-3-Hydroxybutanoyl-CoA <=> Crotonoyl-CoA + H2O (R03026, EC 4.2.1.17). Catalysed by 3-hydroxyacyl-CoA dehydrogenase / enoyl-CoA hydratase / 3-hydroxybutyryl-CoA epimerase: fadJ (ECABU_c26730); 3-hydroxyacyl-CoA dehydrogenase / enoyl-CoA hydratase / 3-hydroxybutyryl-CoA epimerase / enoyl-CoA isomerase: fadB (ECABU_c43480).
(10) (S)-3-Hydroxybutanoyl-CoA <=> Acetoacetyl-CoA. (S)-3-Hydroxybutanoyl-CoA + NAD+ <=> Acetoacetyl-CoA + NADH + H+ (R01975, EC 1.1.1.35). Catalysed by 3-hydroxyacyl-CoA dehydrogenase / enoyl-CoA hydratase / 3-hydroxybutyryl-CoA epimerase: fadJ; 3-hydroxyacyl-CoA dehydrogenase / enoyl-CoA hydratase / 3-hydroxybutyryl-CoA epimerase / enoyl-CoA isomerase: fadB.
(11) Acetoacetyl-CoA => Acetyl-CoA. 2 Acetyl-CoA <=> CoA + Acetoacetyl-CoA (R00238, EC 2.3.1.9). Catalysed by acetyl-CoA C-acetyltransferase: atoB (ECABU_c25600), yqeF (ECABU_c31430).

Further reactions:
L-Lysine <=> D-Lysine (R00460, EC 5.1.1.10). Catalysed by amino-acid racemase: ygeA (ECABU_c31380).
2-Oxoadipate => (R)-2-Hydroxyglutarate. 2-Oxoadipate + Oxygen <=> (R)-2-Hydroxyglutarate + CO2 (R13011, EC 1.13.11.93). Catalysed by 2-oxoadipate dioxygenase/decarboxylase: ydcJ (ECABU_c16560).
(R)-2-Hydroxyglutarate <=> 2-Oxoglutarate (R13036, EC 1.1.-.-). Catalysed by (R)-2-hydroxyglutarate dehydrogenase: ydiJ (ECABU_c19410).
[Dihydrolipoyllysine-residue succinyltransferase] S-glutaryldihydrolipoyllysine => Glutaryl-CoA. Glutaryl-CoA + Enzyme N6-(dihydrolipoyl)lysine <=> CoA + [Dihydrolipoyllysine-residue succinyltransferase] S-glutaryldihydrolipoyllysine (R02571, EC 2.3.1.61). Catalysed by 2-oxoglutarate dehydrogenase E2 component (dihydrolipoamide succinyltransferase): sucB (ECABU_c07720), ECABU_c45870.
Enzyme N6-(dihydrolipoyl)lysine => Enzyme N6-(lipoyl)lysine. Enzyme N6-(dihydrolipoyl)lysine + NAD+ <=> Enzyme N6-(lipoyl)lysine + NADH + H+ (R07618, EC 1.8.1.4). Catalysed by dihydrolipoyl dehydrogenase: lpdA (ECABU_c01290), ECABU_c45880.
Acetoacetate + Butanoyl-CoA => Acetoacetyl-CoA. Butanoyl-CoA + Acetoacetate <=> Butanoic acid + Acetoacetyl-CoA (R01365, EC 2.8.3.9). Catalysed by acetate CoA/acetoacetate CoA-transferase alpha subunit: atoD (ECABU_c25570); acetate CoA/acetoacetate CoA-transferase beta subunit: atoA (ECABU_c25580).

Modules complete in this genome:
Lysine degradation, bacteria, L-lysine => succinate (M00956)
